Ascorbate and aldarate metabolism in Porphyromonas gingivalis (strain ATCC BAA-308 / W83)
Subsystem of Path2Models BMID000000141552, a genome-scale metabolic model of Porphyromonas gingivalis (strain ATCC BAA-308 / W83). It holds 1 reaction and 2 genes.
The model assigns no subsystems; reactions are grouped by the KEGG pathway of their KEGG reaction, so a group may be only a fragment of its pathway. Arrows are two-way because the pipeline did not curate directions.

1. UDP-glucose:NAD+ 6-oxidoreductase (MNXR24865_i), EC 1.1.1.22
   H2O + UDP-D-glucose(2-) + 2 NAD(+) <=> 3 H(+) + 2 NADH(2-) + UDP-alpha-D-glucuronate(3-)  (intracellular)
   Genes: PG1143 or MetaCyc_GHX8_1160_MONOMER

Genes: PG1143, MetaCyc_GHX8_1160_MONOMER